Aromatic Compounds Degradation, B Ketoadipate pathway in Pseudomonas fluorescens F113
Subsystem of EMBL GEMs Pseudomonas fluorescens F113, a genome-scale metabolic model of Pseudomonas fluorescens F113. It holds 22 reactions and 23 genes.
The model file names no subsystems; reactions are grouped by the subsystem or pathway that their identifiers have in BiGG, VMH, KEGG or MetaCyc, so a group may be only a fragment of its pathway.

1. 4-Coumarate:Coa Ligase (AMP-Forming), EC 6.2.1.12
   ATP + CoA + Trans 4 Hydroxycinnamate → AMP + Diphosphate + P coumaroyl CoA C30H38N7O18P3S1  (cytosol)
   Genes: WP_041476314.1

2. Enoyl CoA hydratasealdolase
   H2O + P coumaroyl CoA C30H38N7O18P3S1 → Acetyl-CoA + 4-Hydroxybenzaldehyde  (cytosol)
   Genes: WP_003202420.1

3. 4 hydroxybenzoate NADPHoxygen oxidoreductase  3 hydroxylating, EC 1.14.13.33
   4-Hydroxybenzoate + H+ + NADPH + O2 → H2O + NADP+ + 3,4-Dihydroxybenzoate  (cytosol)
   Genes: WP_014336897.1

4. Protocatechuate 3 4 dioxygenase, EC 1.13.11.3
   O2 + 3,4-Dihydroxybenzoate → 2 H+ + Cis,cis-Butadiene-1,2,4-tricarboxylate  (cytosol)
   Genes: WP_014340528.1 and WP_014340529.1

5. MUCCY kt, EC 5.5.1.2
   H+ + Cis,cis-Butadiene-1,2,4-tricarboxylate → 4-Carboxymuconolactone  (cytosol)
   Genes: WP_014336966.1

6. 4CMLCL kt, EC 4.1.1.44
   H+ + 4-Carboxymuconolactone → CO2 + 5-Oxo-4,5-dihydrofuran-2-acetate  (cytosol)
   Genes: pcaC [WP_014336968_1]

7. Mucolactone isomerase, EC 5.3.3.4
   Mucolactone ⇌ 5-Oxo-4,5-dihydrofuran-2-acetate  (cytosol)
   Genes: WP_014338349.1

8. 3-oxoadipate enol-lactone hydrolase, EC 3.1.1.24
   H2O + 5-Oxo-4,5-dihydrofuran-2-acetate → H+ + 3-Oxoadipate  (cytosol)
   Genes: HU749_RS16435 [WP_003201690_1] or WP_014336967.1

9. Benzoate 1,2-dioxygenase, EC 1.14.12.10
   H+ + NADH + O2 + Benzoate → NAD+ + Cis-1,2-Dihydroxycyclohexa-3,5-diene-1-carboxylate  (cytosol)
   Genes: (WP_014338344.1 and WP_014338345.1) or (WP_014338344.1 and WP_014338345.1 and WP_014338346.1)

10. 1,2-dihydrodihydroxybenzoate dehydrogenase, EC 1.3.1.25
   NAD+ + Cis-1,2-Dihydroxycyclohexa-3,5-diene-1-carboxylate → CO2 + NADH + Catechol  (cytosol)
   Genes: WP_014338343.1 or WP_014338888.1

11. Catechol 1,2-dioxygenase;, EC 1.13.11.1
   O2 + Catechol → 2 H+ + Cis,cis-Muconate  (cytosol)
   Genes: WP_014337563.1 or WP_014338348.1

12. Muconate cycloisomerase, EC 5.5.1.1
   H+ + Cis,cis-Muconate ⇌ Mucolactone  (cytosol)
   Genes: WP_014338350.1

13. Feruloyl coenzyme A synthetase  AMP forming, EC 6.2.1.12
   ATP + CoA + 3,4-Dihydroxy-trans-cinnamate → AMP + Diphosphate + Caffeoyl-CoA  (cytosol)
   Genes: WP_041476314.1

14. Enoyl CoA hydratasealdolase
   H2O + Caffeoyl-CoA → Acetyl-CoA + 3,4-dihydroxybenzaldehyde  (cytosol)
   Genes: WP_003202420.1

15. VNDH 3
   H2O + NAD+ + 3,4-dihydroxybenzaldehyde → 2 H+ + NADH + 3,4-Dihydroxybenzoate  (cytosol)
   Genes: WP_014338128.1

16. Coniferyl alcohol dehydrogenase
   NAD+ + Coniferol → H+ + NADH + Coniferyl aldehyde  (cytosol)

17. Coniferyl aldehyde dehydrogenase, EC 1.2.1.68
   H2O + NAD+ + Coniferyl aldehyde → 2 H+ + NADH + Ferulate  (cytosol)
   Genes: WP_014340692.1

18. Feruloyl coenzyme A synthetase  AMP forming, EC 6.2.1.34
   ATP + CoA + Ferulate → AMP + Diphosphate + Feruloyl-CoA  (cytosol)
   Genes: WP_041476314.1

19. Enoyl coa hydratasealdolase, EC 4.1.2.41
   H2O + Feruloyl-CoA → Acetyl-CoA + Vanillin  (cytosol)
   Genes: WP_003202420.1

20. VanillinNAD oxidoreductase, EC 1.2.1.67
   H2O + NAD+ + Vanillin → 2 H+ + NADH + Vanillate  (cytosol)
   Genes: WP_014338128.1

21. Vanillateoxygen oxidoreductase  demethylating, EC 1.14.13.82
   H+ + NADH + O2 + Vanillate → Formaldehyde + H2O + NAD+ + 3,4-Dihydroxybenzoate  (cytosol)
   Genes: WP_014338257.1 and WP_014338258.1

22. Dehydroshikimate dehydratase, EC 4.2.1.118
   3-Dehydroshikimate → H2O + 3,4-Dihydroxybenzoate  (cytosol)
   Genes: WP_014340323.1

Genes: WP_041476314.1, pcaC, WP_014336897.1, WP_014338344.1, WP_014338345.1, WP_014338346.1, WP_014338343.1, WP_014338888.1, WP_003202420.1, WP_014337563.1, WP_014338348.1, WP_014340692.1, WP_014340323.1, WP_014338350.1, WP_014336966.1, WP_014338349.1, HU749_RS16435, WP_014336967.1, WP_014340528.1, WP_014340529.1, WP_014338128.1, WP_014338257.1, WP_014338258.1